Lactobacillus brevis strain JK09 (Tjmoutinho/Lactobacillus): Butanoate metabolism
Organism: Levilactobacillus brevis
3 reactions and 2 genes.
The model file names no subsystems; reactions are grouped by the subsystem or pathway that their identifiers have in BiGG, VMH, KEGG or MetaCyc, so a group may be only a fragment of its pathway.

1. (R,R)-Butane-2,3-diol:NAD+ oxidoreductase, EC 1.1.1.4
   NAD + BDOH <-> NADH + H+ + ACTN  (cytosol)
   Genes: 1580_._133_._peg_._2071

2. (R)-Acetoin racemase, EC 5.1.2.4
   ACTN <-> (S)-Acetoin  (cytosol)
   Genes: 1580_._133_._peg_._950

3. Acetoin:NAD+ oxidoreductase, EC 1.1.1.-, 1.1.1.304, 1.1.1.5
   NAD + ACTN <-> NADH + H+ + DTYL  (cytosol)
   Genes: 1580_._133_._peg_._2071